Glycerolipid metabolism in Bacteroidales bacterium UBA3672
Subsystem of 1950496.0 (lanl/friendlyNets), a genome-scale metabolic model of Bacteroidales bacterium UBA3672. It holds 3 reactions and 6 genes.
The model file names no subsystems; reactions are grouped by the subsystem or pathway that their identifiers have in BiGG, VMH, KEGG or MetaCyc, so a group may be only a fragment of its pathway.

reaction | equation | compartment | EC | gene rule | PMID
ATP:glycerol 3-phosphotransferase | ATP + Glycerol → ADP + H+ + Glycerol-3-phosphate | cytosol | 2.7.1.30 | MDA3823571.1 | -
Glycerol:NAD+ oxidoreductase | NAD + Glycerol ⇌ NADH + H+ + D-Glyceraldehyde | cytosol | 1.1.1.-, 1.1.1.1, 1.1.1.21 | MDA3821900.1 or MDA3821302.1 or MDA3823332.1 or MDA3824282.1 | -
D-Glyceraldehyde:NAD+ oxidoreductase | H2O + NAD + D-Glyceraldehyde → Glycerate + NADH + 2 H+ | cytosol | 1.2.1.3 | MDA3824290.1 | -

Genes: MDA3823571.1, MDA3821900.1, MDA3821302.1, MDA3823332.1, MDA3824282.1, MDA3824290.1